Ec_iJR904 (JFYamagishi/yamagishi-hatakeyama-2023): Exchange and demand reactions
Organism: Escherichia coli str. K-12 substr. MG1655
143 reactions.

Boundary reactions, extra_organism, leaves the system: S Propane 1 2 diol; 1 5 Diaminopentane; meso 2 6 Diaminoheptanedioate; 2 Dehydro 3 deoxy D gluconate; 3 hydroxycinnamic acid; 3 3 hydroxy phenyl propionate; 4 Aminobutanoate; Acetate; Acetoacetate; Acetaldehyde; N Acetyl D glucosamine; N Acetyl D mannosamine; N Acetylneuraminate; Adenine; Adenosine; 2 Oxoglutarate; D Alanine; L Alanine; Allantoin; AMP; L Arabinose; L Arginine; L Asparagine; L Aspartate; Butyrate n C40; Cob I alamin; Choline; Citrate; L Carnitine; Cytosine; Cyanate CNO; L Cysteine; Cytidine; Deoxyadenosine; Deoxycytidine; Deoxyguanosine; Dihydroxyacetone; Deoxyinosine; Dimethyl sulfide; Dimethyl sulfoxide; Deoxyuridine; Ethanol; Formate; D Fructose; L Fucose 1 phosphate; L Fucose; Fumarate; D Glucose 6 phosphate; D Galactose; D Galactarate; D Galactonate; Galactitol; D Galacturonate; D Glucosamine; gamma butyrobetaine; D Gluconate; D Glucarate; D Glucuronate; L Glutamine; L Glutamate; Glycine; D Glyceraldehyde; Glycine betaine; Glycerol 3 phosphate; Glycerol; Glycolate; Guanosine; Guanine; Hexadecanoate n C160; L Histidine; Hypoxanthine; L Idonate; L Isoleucine; Indole; Inosine; D Lactate; L Lactate; Lactose; L Leucine; L Lysine; L Malate; Maltose; Maltohexaose; Maltopentaose; Maltotriose; Maltotetraose; D Mannose 6 phosphate; D Mannose; Melibiose; D Methionine; L Methionine; D Mannitol; Nicotinate; Nicotinamide adenine dinucleotide; NMN; Nitrite; Nitrate; octadecanoate n C180; Ornithine; L Phenylalanine; R Pantothenate; Phenylpropanoate; L Proline; Putrescine; Pyruvate; D Ribose; L Rhamnose; D Sorbitol; D Serine; L Serine; Spermidine; Succinate; Sucrose; L tartrate; Taurine; Thiamin; L Threonine; Thymidine; trimethylamine; Trimethylamine N oxide; Trehalose; L Tryptophan; Thiosulfate; tetradecanoate n C140; L Tyrosine; Uracil; Urea; Uridine; L Valine; Xanthine; Xanthosine; D Xylose.
Boundary reactions, extra_organism, both ways: CO2; Fe2; H2O; H; potassium; Sodium; Ammonium; Phosphate; Sulfate.
Boundary reactions, extra_organism, enters the system: D Glucose; O2.